Organism: Homo sapiens
Category: Metabolic

Reactions:
1. NADH + Dihydroxyacetone phosphate + Hydrogen Ion => NAD + Glycerol 3-phosphate; catalyst: Glycerol-3-phosphate dehydrogenase [NAD(+)], cytoplasmic (GPD1)
2. Decanoyl-CoA + Glycerol 3-phosphate => Coenzyme A + LPA(10:0/0:0); catalyst: Glycerol-3-phosphate acyltransferase 1, mitochondrial (GPAM)
3. LPA(10:0/0:0) + Isononadecanoyl-CoA => Coenzyme A + PA(10:0/i-19:0); catalyst: 1-acyl-sn-glycerol-3-phosphate acyltransferase alpha (AGPAT1)
4. PA(10:0/i-19:0) + Water => DG(10:0/i-19:0/0:0) + Phosphate; catalyst: Phosphatidate phosphatase LPIN1 (LPIN1)
5. Heptadecanoyl-CoA + DG(10:0/i-19:0/0:0) => Coenzyme A + TG(10:0/i-19:0/17:0); catalyst: Diacylglycerol O-acyltransferase 1 (DGAT1)

Linked pathways:
Glycolysis via Dihydroxyacetone phosphate

Proteins:
Glycerol-3-phosphate acyltransferase 1, mitochondrial (GPAM, Q9HCL2); Glycerol-3-phosphate dehydrogenase [NAD(+)], cytoplasmic (GPD1, P21695); 1-acyl-sn-glycerol-3-phosphate acyltransferase alpha (AGPAT1, Q99943); Diacylglycerol O-acyltransferase 1 (DGAT1, O75907); Phosphatidate phosphatase LPIN1 (LPIN1, Q14693)

Metabolites:
Coenzyme A; DG(10:0/i-19:0/0:0); Decanoyl-CoA; Dihydroxyacetone phosphate; Glycerol 3-phosphate; Heptadecanoyl-CoA; Hydrogen Ion; Isononadecanoyl-CoA; LPA(10:0/0:0); NAD; NADH; PA(10:0/i-19:0); Phosphate; TG(10:0/i-19:0/17:0); Water

Summary:
A triglyceride (TG, triacylglycerol, TAG, or triacylglyceride) is an ester derived from glycerol and three fatty acids. Triglycerides are the main constituents of body fat in humans and other animals, as well as vegetable fat. They are also present in the blood to enable the bidirectional transference of adipose fat and blood glucose from the liver, and are a major component of human skin oils. (Wikipedia) De novo biosynthesis of triglycerides is also known as the phosphatidic acid pathway, and it is mainly associated with the liver and adipose tissue. All membrane-localized enzymes are coloured dark green in the image. First, dihydroxyacetone phosphate (or glycerone phosphate) from glycolysis is used by the cytosolic enzyme glycerol-3-phosphate dehydrogenase [NAD(+)] to synthesize sn-glycerol 3-phosphate. Second, the mitochondrial outer membrane enzyme glycerol-3-phosphate acyltransferase esterifies an acyl-group to the sn-1 position of sn-glycerol 3-phosphate to form 1-acyl-sn-glycerol 3-phosphate (lysophosphatidic acid or LPA). The next three steps are localized to the endoplasmic reticulum membrane. The enzyme 1-acyl-sn-glycerol-3-phosphate acyltransferase converts LPA into phosphatidic acid (1,2-diacyl-sn-glycerol 3-phosphate) by esterifying an acyl-group to the sn-2 position of the glycerol backbone. Next, magnesium-dependent phosphatidate phosphatase catalyzes the conversion of phosphatidic acid into diacylglycerol. Last, the enzyme diacylglycerol O-acyltransferase synthesizes triacylglycerol from diacylglycerol and a fatty acyl-CoA.

References:
PMID 18238778, PMID 21873652, PMID 16214399, PMID 8944226, PMID 24549054, PMID 7772607, PMID 14702039, PMID 17974005

Pathway: De Novo Triacylglycerol Biosynthesis TG(10:0/i-19:0/17:0) (SMP0032270, PW033169)